Cardiolipin Biosynthesis CL(a-13:0/i-16:0/a-17:0/i-17:0)[rac] (SMP0513610)

Organism: Mus musculus
Category: Metabolite Pathway / Metabolic

Summary:
Cardiolipin (CL) is an important component of the inner mitochondrial membrane where it constitutes about 20% of the total lipid composition. It is essential for the optimal function of numerous enzymes that are involved in mitochondrial energy metabolism (Wikipedia). Cardiolipin biosynthesis occurs mainly in the mitochondria, but there also exists an alternative synthesis route for CDP-diacylglycerol that takes place in the endoplasmic reticulum. This second route may supplement this pathway. All membrane-localized enzymes are coloured dark green in the image. First, dihydroxyacetone phosphate (or glycerone phosphate) from glycolysis is used by the cytosolic enzyme glycerol-3-phosphate dehydrogenase [NAD(+)] to synthesize sn-glycerol 3-phosphate. Second, the mitochondrial outer membrane enzyme glycerol-3-phosphate acyltransferase esterifies an acyl-group to the sn-1 position of sn-glycerol 3-phosphate to form 1-acyl-sn-glycerol 3-phosphate (lysophosphatidic acid or LPA). Third, the enzyme 1-acyl-sn-glycerol-3-phosphate acyltransferase converts LPA into phosphatidic acid (PA or 1,2-diacyl-sn-glycerol 3-phosphate) by esterifying an acyl-group to the sn-2 position of the glycerol backbone. PA is then transferred to the inner mitochondrial membrane to continue cardiolipin synthesis. Fourth, magnesium-dependent phosphatidate cytidylyltransferase catalyzes the conversion of PA into CDP-diacylglycerol. Fifth, CDP-diacylglycerol--glycerol-3-phosphate 3-phosphatidyltransferase synthesizes phosphatidylglycerophosphate (PGP). Sixth, phosphatidylglycerophosphatase and protein-tyrosine phosphatase dephosphorylates PGP to form phosphatidylglycerol (PG). Last, cardiolipin synthase catalyzes the synthesis of cardiolipin by transferring a phosphatidyl group from a second CDP-diacylglycerol to PG. It requires a divalent metal cation cofactor.

Proteins:
Glycerol-3-phosphate dehydrogenase [NAD(+)], cytoplasmic (Gpd1, P13707); Glycerol-3-phosphate dehydrogenase [NAD(+)], cytoplasmic (Gpd1, Q5DTS5); 1-Acyl-sn-glycerol-3-phosphate acyltransferase epsilon (Agpat5, Q9D1E8); 1-acyl-sn-glycerol-3-phosphate acyltransferase epsilon (Agpat5, Q8CGN6); Phosphatidate cytidylyltransferase 2 (Cds2, Q99L43); Phosphatidate cytidylyltransferase 2 (Cds2, Q6NSU1); CDP-diacylglycerol--glycerol-3-phosphate 3-phosphatidyltransferase, mitochondrial (Pgs1, Q8BHF7); CDP-diacylglycerol--glycerol-3-phosphate 3-phosphatidyltransferase, mitochondrial (Pgs1, Q8R4R7); Phosphatidylglycerophosphatase and protein-tyrosine phosphatase 1 (Ptpmt1, Q66GT5); Phosphatidylglycerophosphatase and protein-tyrosine phosphatase 1 (Ptpmt1, Q9D622); Glycerol-3-phosphate acyltransferase; Cardiolipin synthase

Genes in the diagram:
Gpam, Crls1

Metabolites:
Anteisotridecanoyl-CoA; CDP-DG(a-13:0/i-16:0); CDP-DG(a-17:0/i-17:0); Coenzyme A; Cytidine monophosphate; Cytidine triphosphate; Dihydroxyacetone phosphate; Glycerol 3-phosphate; Hydrogen Ion; Isohexadecanoyl-CoA; LysoPA(a-13:0/0:0); NAD; NADH; PA(a-13:0/i-16:0); PG(16:0/16:0); PGP(a-13:0/i-16:0); Phosphate; Pyrophosphate; Water

Reactions among these elements:
1. Dihydroxyacetone phosphate + NADH => Glycerol 3-phosphate + NAD; catalysed by Glycerol-3-phosphate dehydrogenase [NAD(+)], cytoplasmic (Gpd1)
2. Anteisotridecanoyl-CoA + Glycerol 3-phosphate => Coenzyme A + LysoPA(a-13:0/0:0); catalysed by Glycerol-3-phosphate acyltransferase
3. LysoPA(a-13:0/0:0) + Isohexadecanoyl-CoA => PA(a-13:0/i-16:0) + Coenzyme A; catalysed by 1-Acyl-sn-glycerol-3-phosphate acyltransferase epsilon
4. Cytidine triphosphate + PA(a-13:0/i-16:0) => Pyrophosphate + CDP-DG(a-13:0/i-16:0); catalysed by Phosphatidate cytidylyltransferase 2
5. CDP-DG(a-13:0/i-16:0) + Glycerol 3-phosphate => PGP(a-13:0/i-16:0) + Cytidine monophosphate; catalysed by CDP-diacylglycerol--glycerol-3-phosphate 3-phosphatidyltransferase, mitochondrial

References:
PMID 3027100, PMID 3755721, PMID 3015943, PMID 1721057, PMID 16682971, PMID 16141072